SRR9206407.asm1 (Gibbons-Lab/2021_microbiome_course_data): One carbon pool by folate
Organism: an organism or community that the file does not name
3 reactions and 4 genes.
The model file names no subsystems; reactions are grouped by the subsystem or pathway that their identifiers have in BiGG, VMH, KEGG or MetaCyc, so a group may be only a fragment of its pathway.

reaction | equation | compartment | EC | gene rule | PMID
Dihydrofolate reductase (NAD+) | 7,8-Dihydrofolate + H+ + NADH → NAD+ + 5,6,7,8-Tetrahydrofolate | cytosol | 1.5.1.3 | k141_66_100 | -
Glycine cleavage complex | S Aminomethyldihydrolipoylprotein CH6NS2X + 5,6,7,8-Tetrahydrofolate → Dihydrolipolprotein H2S2X + 5,10-Methylenetetrahydrofolate + Ammonium | cytosol | 2.1.2.10 | k141_39_12 or (k141_39_12 and k141_50_90) | -
FGFT_1 | N1-(5-Phospho-D-ribosyl)glycinamide + H2O + 5,10-Methenyltetrahydrofolate → N2-Formyl-N1-(5-phospho-D-ribosyl)glycinamide + 2 H+ + 5,6,7,8-Tetrahydrofolate | cytosol | - | k141_22_130 | -